C_comes_ATCC27758 (cumbof/muODE): pyruvate fermentation to ethanol II
Organism: an organism or community that the file does not name
20 reactions and 7 genes.

- Pyruvate + H+ + TPP -> CO2 + 2-Hydroxyethyl-ThPP in the cytosol. pyruvate:thiamin diphosphate acetaldehydetransferase (decarboxylating) (EC 2.2.1.6), encoded by NZ_DS499538_1_13 or NZ_DS499548_1_28.
- NAD + Ethanol <-> H+ + NADH + Acetaldehyde in the cytosol. Ethanol:NAD+ oxidoreductase (EC 1.1.1.1), encoded by NZ_DS499513_1_26 or NZ_DS499526_1_25 or NZ_DS499541_1_49 or NZ_DS499546_1_15.
- NAD + Glycerol <-> H+ + NADH + D-Glyceraldehyde in the cytosol. Glycerol:NAD+ oxidoreductase (EC 1.1.1.1), encoded by NZ_DS499513_1_26 or NZ_DS499526_1_25 or NZ_DS499541_1_49 or NZ_DS499543_1_66 or NZ_DS499546_1_15.
- NAD + Retinol <-> H+ + NADH + Retinal in the cytosol. Retinol:NAD+ oxidoreductase (EC 1.1.1.1), encoded by NZ_DS499513_1_26 or NZ_DS499526_1_25 or NZ_DS499541_1_49 or NZ_DS499546_1_15.
- NADH + Mevaldate -> NAD + Mevalonic acid in the cytosol. (R)-Mevalonate:NAD+ oxidoreductase (EC 1.1.1.1), encoded by NZ_DS499513_1_26 or NZ_DS499526_1_25 or NZ_DS499541_1_49 or NZ_DS499546_1_15.
- H+ + NADH + Propanal <-> NAD + Optal in the cytosol. Propane-1,3-diol:NAD+ 1-oxidoreductase (EC 1.1.1.1), encoded by NZ_DS499513_1_26 or NZ_DS499526_1_25 or NZ_DS499541_1_49 or NZ_DS499546_1_15.
- NAD + 2-phenylethanol <-> H+ + NADH + alpha-Tolualdehyde in the cytosol. Phenylethylalcohol:NAD+ oxidoreductase (EC 1.1.1.1), encoded by NZ_DS499513_1_26 or NZ_DS499526_1_25 or NZ_DS499541_1_49 or NZ_DS499546_1_15.
- NAD + Tyrosol <-> H+ + NADH + 4-Hydroxyphenylacetaldehyde in the cytosol. 4-Hydroxyphenylethanol:NAD+ oxidoreductase (EC 1.1.1.1), encoded by NZ_DS499513_1_26 or NZ_DS499526_1_25 or NZ_DS499541_1_49 or NZ_DS499546_1_15.
- NAD + 5beta-Cholestane-3alpha,7alpha,26-triol <-> H+ + NADH + 3alpha,7alpha-Dihydroxy-5beta-cholestan-26-al in the cytosol. rxn03282 (EC 1.1.1.1), encoded by NZ_DS499513_1_26 or NZ_DS499526_1_25 or NZ_DS499541_1_49 or NZ_DS499546_1_15.
- NAD + 3,4-Dihydroxyphenylethyleneglycol <-> H+ + NADH + 3,4-Dihydroxymandelaldehyde in the cytosol. 3,4-Dihydroxyphenylethyleneglycol:NAD+ oxidoreductase (EC 1.1.1.1), encoded by NZ_DS499513_1_26 or NZ_DS499526_1_25 or NZ_DS499541_1_49 or NZ_DS499546_1_15.
- NAD + Isoamyl alcohol <-> H+ + NADH + 3-Methylbutanal in the cytosol. 3-Methylbutanol:NAD(P) oxidoreductase (EC 1.1.1.1), encoded by NZ_DS499513_1_26 or NZ_DS499526_1_25 or NZ_DS499541_1_49 or NZ_DS499546_1_15.
- NAD + 1-Naphthalenemethanol <-> H+ + NADH + 1-Naphthaldehyde in the cytosol. 1-hydroxymethylnaphthalene:NAD+ oxidoreductase (EC 1.1.1.1), encoded by NZ_DS499513_1_26 or NZ_DS499526_1_25 or NZ_DS499541_1_49 or NZ_DS499546_1_15.
- NAD + (2-Naphthyl)methanol <-> H+ + NADH + 2-Naphthaldehyde in the cytosol. (2-naphthyl)methanol:NAD+ oxidoreductase (EC 1.1.1.1), encoded by NZ_DS499513_1_26 or NZ_DS499526_1_25 or NZ_DS499541_1_49 or NZ_DS499546_1_15.
- H+ + NADH + Chloral hydrate -> H2O + NAD + Trichloroethanol in the cytosol. Trichloroethanol:NAD+ oxidoreductase (EC 1.1.1.1), encoded by NZ_DS499513_1_26 or NZ_DS499526_1_25 or NZ_DS499541_1_49 or NZ_DS499546_1_15.
- H+ + NADH + Aldophosphamide <-> NAD + Alcophosphamide in the cytosol. alcophosphamide:NAD+ oxidoreductase (EC 1.1.1.1), encoded by NZ_DS499513_1_26 or NZ_DS499526_1_25 or NZ_DS499541_1_49 or NZ_DS499546_1_15.
- NAD + 2-Phenyl-1,3-propanediol monocarbamate <-> H+ + NADH + 3-Carbamoyl-2-phenylpropionaldehyde in the cytosol. 2-phenyl-1,3-propanediol monocarbamate:NAD+ oxidoreductase (EC 1.1.1.1), encoded by NZ_DS499513_1_26 or NZ_DS499526_1_25 or NZ_DS499541_1_49 or NZ_DS499546_1_15.
- NAD + 4-Hydroxy-5-phenyltetrahydro-1,3-oxazin-2-one <-> H+ + NADH + 5-Phenyl-1,3-oxazinane-2,4-dione in the cytosol. 4-hydroxy-5-phenyltetrahydro-1,3-oxazin-2-one:NAD+ oxidoreductase (EC 1.1.1.1), encoded by NZ_DS499513_1_26 or NZ_DS499526_1_25 or NZ_DS499541_1_49 or NZ_DS499546_1_15.
- H+ + 4MOP -> CO2 + 3-Methylbutanal in the cytosol. 4-Methyl-2-oxopentanoate decarboxylase (EC 4.1.1.72), no gene assigned.
- NAD + trans-3-Chloro-2-propene-1-ol <-> H+ + NADH + 3-Chloroallyl aldehyde in the cytosol. trans-3-Chloro-2-propene-1-ol:NAD+ oxidoreductase (EC 1.1.1.1), encoded by NZ_DS499513_1_26 or NZ_DS499526_1_25 or NZ_DS499541_1_49 or NZ_DS499546_1_15.
- NAD + cis-3-Chloro-2-propene-1-ol <-> H+ + NADH + cis-3-Chloroallyl aldehyde in the cytosol. cis-3-Chloro-2-propene-1-ol:NAD+ oxidoreductase (EC 1.1.1.1), encoded by NZ_DS499513_1_26 or NZ_DS499526_1_25 or NZ_DS499541_1_49 or NZ_DS499546_1_15.